Pathway: Sulfur relay system - Candidatus Portiera aleyrodidarum AD-CAI
KEGG pathway plc04122
Organism: Candidatus Portiera aleyrodidarum AD-CAI (Prokaryotes > Bacteria > other Gammaproteobacteria > Portiera)
Genes are placed on KEGG's reference pathway by orthology. The organism may not use every step.
Class: Genetic Information Processing > Folding, sorting and degradation

Interactions and regulation (reference wiring, genes placed by orthology):
  tusE activates mnmA by binding.

Genes:
  tusE (PAD_054): Sulfurtransferase TusE [K11179; EC 2.8.1.-]
  mnmA (PAD_183): tRNA-specific 2-thiouridylase MnmA [K00566; EC 2.8.1.13]
